Bifidobacterium longum DJO10A (maitevs/proyecto_redes): Glutamate metabolism
Organism: Bifidobacterium longum DJO10A
5 reactions and 5 genes.
The model file names no subsystems; reactions are grouped by the subsystem or pathway that their identifiers have in BiGG, VMH, KEGG or MetaCyc, so a group may be only a fragment of its pathway.

1. Glutamate Decarboxylase (GLUDC), EC 4.1.1.15
   L-glutamate + Proton => 4-Aminobutanoate + Carbon dioxide  (cytosol)

2. L-Glutamate:NADP+ oxidoreductase (transaminating) (GLUOX)
   2 L-glutamate + Nicotinamide adenine dinucleotide phosphate <=> 2-Oxoglutarate + L-glutamine + Proton + Nicotinamide adenine dinucleotide phosphate - reduced  (cytosol)
   Genes: 6666666.58915.peg.596 and 6666666.58915.peg.597

3. Glutamate dehydrogenase (NADP) (GLUDy), EC 1.4.1.13, 1.4.1.3, 1.4.1.4
   L-glutamate + Water + Nicotinamide adenine dinucleotide phosphate <=> 2-Oxoglutarate + Proton + Nicotinamide adenine dinucleotide phosphate - reduced + Ammonium  (cytosol)
   Genes: 6666666.58915.peg.1475

4. Glutamate synthase (NADPH) (GLUSy), EC 1.4.1.13
   2-Oxoglutarate + L-glutamine + Proton + Nicotinamide adenine dinucleotide phosphate - reduced => 2 L-glutamate + Nicotinamide adenine dinucleotide phosphate  (cytosol)
   Genes: 6666666.58915.peg.597 and 6666666.58915.peg.596

5. Glutamine Synthetase (GLNS), EC 6.3.1.2
   ATP-energy + L-glutamate + Ammonium => ADP + L-glutamine + Proton + Hydrogenphosphate  (cytosol)
   Genes: 6666666.58915.peg.863 or 6666666.58915.peg.185

Genes: 6666666.58915.peg.596, 6666666.58915.peg.597, 6666666.58915.peg.863, 6666666.58915.peg.185, 6666666.58915.peg.1475